Microcystis_aeruginosa_DIANCHI905_net_KBase_model (jackmeersman/ComputationalBiologyResearch): Fructose and mannose metabolism
Organism: Microcystis aeruginosa FACHB-905 = DIANCHI905
6 reactions and 11 genes.
The model file names no subsystems; reactions are grouped by the subsystem or pathway that their identifiers have in BiGG, VMH, KEGG or MetaCyc, so a group may be only a fragment of its pathway.

1. D-Fructose 1-phosphate D-glyceraldehyde-3-phosphate-lyase (rxn01870_c0), EC 4.1.2.13
   D-fructose-1-phosphate <-> Glycerone-phosphate + D-Glyceraldehyde  (cytosol_0)
   Genes: kb|g.25797.CDS.5171 or kb|g.25797.CDS.2235

2. L-Rhamnulose-1-phosphate lactaldehyde-lyase (rxn01621_c0), EC 4.1.2.19
   L-Rhamnulose 1-phosphate <-> Glycerone-phosphate + L-Lactaldehyde  (cytosol_0)
   Genes: kb|g.25797.CDS.2905

3. D-Mannose 6-phosphate 1,6-phosphomutase (rxn01329_c0), EC 5.4.2.8
   D-mannose-6-phosphate <-> D-Mannose1-phosphate  (cytosol_0)
   Genes: kb|g.25797.CDS.3322 or kb|g.25797.CDS.2002 or kb|g.25797.CDS.2178 or kb|g.25797.CDS.2481 or kb|g.25797.CDS.4296

4. GTP:alpha-D-mannose-1-phosphate guanylyltransferase (rxn00641_c0), EC 2.7.7.13
   GTP + D-Mannose1-phosphate <-> PPi + GDP-mannose  (cytosol_0)
   Genes: ((kb|g.25797.CDS.3322 or kb|g.25797.CDS.646)) or ((kb|g.25797.CDS.3322 or kb|g.25797.CDS.646))

5. GDP mannose 4 6 hydro lyase GDP 4 dehydro 6 deoxy D mannose forming (rxn00642_c0), EC 4.2.1.47
   GDP-mannose -> H2O + GDP-4-dehydro-D-rhamnose  (cytosol_0)
   Genes: kb|g.25797.CDS.2200

6. GDP:D-mannose-1-phosphate guanylyltransferase (rxn00640_c0), EC 2.7.7.22
   GDP + D-Mannose1-phosphate <-> Phosphate + GDP-mannose  (cytosol_0)
   Genes: ((kb|g.25797.CDS.3777)) or ((kb|g.25797.CDS.3777))